Membrane bioenergetics in an organism or community that the file does not name
Subsystem of P2_F9 (Mvgnu/glyclact), a genome-scale metabolic model of an organism or community that the file does not name. It holds 5 reactions and 17 genes.
The model file names no subsystems; reactions are grouped by the subsystem or pathway that their identifiers have in BiGG, VMH, KEGG or MetaCyc, so a group may be only a fragment of its pathway.

1. FMN reductase  NADPH dependent (FMNRy)
   FMN C17H19N4O9P + H+ + Nicotinamide adenine dinucleotide phosphate - reduced => Flavin mononucleotide reduced C17H21N4O9P + Nicotinamide adenine dinucleotide phosphate  (cytosol)
   Genes: MMFFGEPD_01115

2. Heme O synthase (HEMEOS_1), EC 2.5.1.-
   Farnesyl diphosphate + H2O + Protoheme => Heme O C49H56FeN4O5 + Diphosphate  (cytosol)
   Genes: MMFFGEPD_00437

3. Menaquinol oxidase  71 protons (CYTB_B2)
   2 H+ [cytosol] + Menaquinol 7 [cytosol] + 0.5 O2 [cytosol] => H2O [cytosol] + 2 H+ [extracellular space] + Menaquinone 7 [cytosol]
   Genes: MMFFGEPD_00400 or (MMFFGEPD_00871 and MMFFGEPD_00872) or (MMFFGEPD_00873 and MMFFGEPD_00874) or (MMFFGEPD_01931 and MMFFGEPD_01932)

4. NADH dehydrogenase  Menaquinone 7  no proton (NADH4)
   H+ + Menaquinone 7 + Nicotinamide adenine dinucleotide - reduced => Menaquinol 7 + Nicotinamide adenine dinucleotide  (cytosol)
   Genes: MMFFGEPD_01842 or MMFFGEPD_02064 or MMFFGEPD_02191 or MMFFGEPD_02205

5. Menauinol oxidase  72 protons (CYTB_B3)
   4 H+ [cytosol] + Menaquinol 7 [cytosol] + 0.5 O2 [cytosol] => H2O [cytosol] + 4 H+ [extracellular space] + Menaquinone 7 [cytosol]
   Genes: MMFFGEPD_03499 and MMFFGEPD_03500 and MMFFGEPD_03501 and MMFFGEPD_03502